Pathway: Ethylbenzene degradation - Sphingopyxis macrogoltabida EY-1
KEGG pathway smag00642
Organism: Sphingopyxis macrogoltabida EY-1 (Prokaryotes > Bacteria > Alphaproteobacteria > Sphingopyxis)
Genes are placed on KEGG's reference pathway by orthology. The organism may not use every step.
Class: Metabolism > Xenobiotics biodegradation and metabolism

Reactions
- Ethylbenzene => Styrene. Ethylbenzene <=> Styrene + 2 H+ (R05424, EC 1.14.12.12). Catalysed by naphthalene 1,2-dioxygenase ferredoxin component: AN936_24260, AN936_25125.
- Ethylbenzene => (S)-1-Phenylethanol. Ethylbenzene + Oxygen + NADH + H+ <=> (S)-1-Phenylethanol + NAD+ + H2O (R05425, EC 1.14.12.12). Catalysed by naphthalene 1,2-dioxygenase ferredoxin component: AN936_24260, AN936_25125.
- Acetophenone => 2-Hydroxyacetophenone. 2 Acetophenone + Oxygen <=> 2 2-Hydroxyacetophenone (R05427, EC 1.14.12.12). Catalysed by naphthalene 1,2-dioxygenase ferredoxin component: AN936_24260, AN936_25125.
- Benzoylacetyl-CoA => Acetyl-CoA + Benzoyl-CoA. Benzoylacetyl-CoA + CoA <=> Benzoyl-CoA + Acetyl-CoA (R05506, EC 2.3.1.16). Catalysed by acetyl-CoA acyltransferase: AN936_00480, AN936_01130.
- (S)-1-Phenylethanol => Acetophenone. (S)-1-Phenylethanol + Oxygen + NADH + H+ <=> Acetophenone + NAD+ + 2 H2O (R05426, EC 1.14.12.12). Catalysed by naphthalene 1,2-dioxygenase ferredoxin component: AN936_24260, AN936_25125.
